SRR9220012.asm1 (Gibbons-Lab/2021_microbiome_course_data): Oxidoreduction of electron transfer metabolites
Organism: an organism or community that the file does not name
3 reactions and 5 genes.
The model file names no subsystems; reactions are grouped by the subsystem or pathway that their identifiers have in BiGG, VMH, KEGG or MetaCyc, so a group may be only a fragment of its pathway.

- Formate + NADP+ → CO2 + NADPH in the cytosol. FORMATE-DEHYDROGENASE-NADP+-RXN, encoded by k141_18_23 or k141_42_382.
- 4.5 H+ [cytosol] + NADH [cytosol] + Ubiquinone-8 [cytosol] → 3.5 H+ [extracellular space] + NAD+ [cytosol] + Ubiquinol-8 [cytosol]. NADH dehydrogenase (ubiquinone-8 & 3.5 protons) (EC 1.6.5.3), encoded by k141_21_100.
- H+ + NADPH + Succinyl-CoA ⇌ CoA + NADP+ + Succinic semialdehyde in the cytosol. Succinyl-coA reductase (NADPH) (EC 1.2.1.76), encoded by k141_20_6 or k141_23_74.

Genes: k141_18_23, k141_42_382, k141_21_100, k141_20_6, k141_23_74